Pathway: Novobiocin biosynthesis - Salinarchaeum sp. IM2453
KEGG pathway saim00401
Organism: Salinarchaeum sp. IM2453 (Prokaryotes > Archaea > Methanobacteriota > Salinarchaeum)
The steps and any description are KEGG's general ones. This genome's genes are matched to them by orthology.
Class: Metabolism > Biosynthesis of other secondary metabolites

[Reactions]
L-Tyrosine <=> 3-(4-Hydroxyphenyl)pyruvate. L-Tyrosine + 2-Oxoglutarate <=> 3-(4-Hydroxyphenyl)pyruvate + L-Glutamate (R00734, EC 2.6.1.1, 2.6.1.9). Catalysed by aspartate aminotransferase: K0C01_01340, K0C01_06595; histidinol-phosphate aminotransferase: hisC (K0C01_00610), K0C01_07355.
Prephenate => 3-(4-Hydroxyphenyl)pyruvate. Prephenate + NAD+ <=> 3-(4-Hydroxyphenyl)pyruvate + CO2 + NADH + H+ (R01728, EC 1.3.1.12). Catalysed by prephenate dehydrogenase: K0C01_12540.
